# Carbapenem biosynthesis - Desulfovibrio sp. 86
KEGG pathway delf00332
Organism: Desulfovibrio sp. 86 (Prokaryotes > Bacteria > Thermodesulfobacteriota > Desulfovibrio)
Genes are placed on KEGG's reference pathway by orthology. The organism may not use every step.
Only part of this genome's gene assignments is listed here.
Class: Metabolism > Biosynthesis of other secondary metabolites

Carbapenems are broad-spectrum beta-lactam antibiotics, which are often considered as the antibiotics of last resort. A naturally occurring carbapenem, thienamycin, was first discovered in Streptomyces cattleya. This diagram shows how a simple carbapenem, carbapenem-3-carboxylate, is synthesized from malonyl-CoA and pyrroline-5-carboxylate. For structurally complex carbapenems, such as thienamycin, olivanic acid, epi-thienamycin and carbapenems of the OA-6129 group, uncertainty remains about the mechanism and timing for the inversion of the C-5 carbapenam bridgehead, the desaturation of the C-2/C-3 bond and the attachment of the C-2 and C-6 side chains.

Reactions:
L-Glutamate => L-Glutamyl 5-phosphate. ATP + L-Glutamate <=> ADP + L-Glutamyl 5-phosphate (R00239, EC 2.7.2.11). Catalysed by glutamate 5-kinase: proB (DESU86_1406).
L-Glutamyl 5-phosphate => L-Glutamate 5-semialdehyde. L-Glutamate 5-semialdehyde + Orthophosphate + NADP+ <=> L-Glutamyl 5-phosphate + NADPH + H+ (R03313, EC 1.2.1.41). Catalysed by glutamate-5-semialdehyde dehydrogenase: proA (DESU86_2181).
